Mus musculus (SchroederLabWSU/ecMMU1868-TPS): O-glycan metabolism
Organism: Mus musculus
30 reactions and 22 genes.

1. GalNAc transferase, Golgi apparatus (GALNTg_EXP_1)
   Protein-Linked Serine Or Threonine Residue (O-Glycosylation Site) + Uridine-5'-Diphosphate-N-Acetyl-D-Galactosamine -> Tn Antigen + H+ + Uridine Diphosphate  (Golgi)
   Genes: Galnt12

2. Core 3 beta-GlcNAc-transferase, Golgi apparatus (CORE3GTg), EC 2.4.1.147
   Tn Antigen + Uridine-5'-Diphosphate-N-Acetyl-Alpha-D-Glucosamine -> Core 3 + H+ + Uridine Diphosphate  (Golgi)
   Genes: B3gnt6

3. Core 4 beta6-GalNAc-transferase, Golgi apparatus (CORE4GTg), EC 2.4.1.148
   Core 3 + Uridine-5'-Diphosphate-N-Acetyl-Alpha-D-Glucosamine -> Core 4 + H+ + Uridine Diphosphate  (Golgi)
   Genes: Gcnt3

4. Core 5 alpha-GalNAc-transferase, Golgi apparatus (CORE5GTg)
   Tn Antigen + Uridine-5'-Diphosphate-N-Acetyl-D-Galactosamine -> Core 5 + H+ + Uridine Diphosphate  (Golgi)

5. Core 6 beta-GlcNAc-transferase A, Golgi apparatus (CORE6GTg)
   Tn Antigen + Uridine-5'-Diphosphate-N-Acetyl-Alpha-D-Glucosamine -> Core 6 + H+ + Uridine Diphosphate  (Golgi)
   Genes: Gcnt1

6. N-acetylgalactosamine 4-beta-galactosyltransferase, Golgi apparatus (N4Tg)
   Core 6 + Uridine-5'-Diphosphate-D-Galactose -> F1Alpha + H+ + Uridine Diphosphate  (Golgi)

7. Core 7 alpha-GalNAc-transferase, Golgi apparatus (CORE7GTg)
   Tn Antigen + Uridine-5'-Diphosphate-N-Acetyl-D-Galactosamine -> Core 7 + H+ + Uridine Diphosphate  (Golgi)

8. N-acetylgalactosamine 3-alpha-galactosyltransferase, Golgi apparatus (CORE8GTg)
   Tn Antigen + Uridine-5'-Diphosphate-D-Galactose -> Core 8 + H+ + Uridine Diphosphate  (Golgi)

9. N-acetylgalactosamine 3-beta-galactosyltransferase, Golgi apparatus (N3Tg), EC 2.4.1.122
   Tn Antigen + Uridine-5'-Diphosphate-D-Galactose -> T-Antigen (Core 1) + H+ + Uridine Diphosphate  (Golgi)
   Genes: C1galt1

10. Alpha 1,4-N-acetylglucosaminyltransferase, Golgi apparatus (A4GNT1g)
   T-Antigen (Core 1) + Uridine-5'-Diphosphate-N-Acetyl-Alpha-D-Glucosamine -> GlcNac-Alpha-1,4-Core 1 + H+ + Uridine Diphosphate  (Golgi)
   Genes: A4gnt

11. Core 2 acetylglucosaminyltransferase, Golgi apparatus (CORE2GTg_EXP_1), EC 2.4.1.102
   T-Antigen (Core 1) + Uridine-5'-Diphosphate-N-Acetyl-Alpha-D-Glucosamine -> Core 2 + H+ + Uridine Diphosphate  (Golgi)
   Genes: Gcnt3

12. Alpha 1,4-N-acetylglucosaminyltransferase, Golgi apparatus (A4GNT2g)
   Core 2 + Uridine-5'-Diphosphate-N-Acetyl-Alpha-D-Glucosamine -> GlcNac-Alpha-1,4-Core 2 + H+ + Uridine Diphosphate  (Golgi)
   Genes: A4gnt

13. Core 2 acetylglucosaminyltransferase, Golgi apparatus (CORE2GTg_EXP_2), EC 2.4.1.102
   T-Antigen (Core 1) + Uridine-5'-Diphosphate-N-Acetyl-Alpha-D-Glucosamine -> Core 2 + H+ + Uridine Diphosphate  (Golgi)
   Genes: Gcnt1

14. Core 2 acetylglucosaminyltransferase, Golgi apparatus (CORE2GTg_EXP_3), EC 2.4.1.102
   T-Antigen (Core 1) + Uridine-5'-Diphosphate-N-Acetyl-Alpha-D-Glucosamine -> Core 2 + H+ + Uridine Diphosphate  (Golgi)
   Genes: Gcnt4

15. Beta-galactoside alpha-2,3-sialyltransferase (T antigen) (S23Tg)
   T-Antigen (Core 1) + Cytidine-5'-Monophosphate-N-Acetyl-Beta-Neuraminate -> Cytidine 5'-Monophosphate + H+ + Sialyl-T Antigen  (Golgi)
   Genes: St3gal1

16. Alpha-N-acetylgalactosaminide alpha-2,6-sialyltransferase (NS26T2g)
   Cytidine-5'-Monophosphate-N-Acetyl-Beta-Neuraminate + Sialyl-T Antigen -> Cytidine 5'-Monophosphate + Disialyl-T Antigen + H+  (Golgi)
   Genes: St6galnac1

17. Alpha-N-acetylgalactosaminide alpha-2,6-sialyltransferase (NS26Tg), EC 2.4.99.3
   Tn Antigen + Cytidine-5'-Monophosphate-N-Acetyl-Beta-Neuraminate -> Cytidine 5'-Monophosphate + H+ + Sialyl-Tn Antigen  (Golgi)
   Genes: St6galnac1

18. GalNAc transferase, Golgi apparatus (GALNTg_EXP_10)
   Protein-Linked Serine Or Threonine Residue (O-Glycosylation Site) + Uridine-5'-Diphosphate-N-Acetyl-D-Galactosamine -> Tn Antigen + H+ + Uridine Diphosphate  (Golgi)
   Genes: Galnt2

19. GalNAc transferase, Golgi apparatus (GALNTg_EXP_11)
   Protein-Linked Serine Or Threonine Residue (O-Glycosylation Site) + Uridine-5'-Diphosphate-N-Acetyl-D-Galactosamine -> Tn Antigen + H+ + Uridine Diphosphate  (Golgi)
   Genes: Galnt7

20. GalNAc transferase, Golgi apparatus (GALNTg_EXP_12)
   Protein-Linked Serine Or Threonine Residue (O-Glycosylation Site) + Uridine-5'-Diphosphate-N-Acetyl-D-Galactosamine -> Tn Antigen + H+ + Uridine Diphosphate  (Golgi)
   Genes: Galnt14

21. GalNAc transferase, Golgi apparatus (GALNTg_EXP_13)
   Protein-Linked Serine Or Threonine Residue (O-Glycosylation Site) + Uridine-5'-Diphosphate-N-Acetyl-D-Galactosamine -> Tn Antigen + H+ + Uridine Diphosphate  (Golgi)
   Genes: Galnt11

22. GalNAc transferase, Golgi apparatus (GALNTg_EXP_14)
   Protein-Linked Serine Or Threonine Residue (O-Glycosylation Site) + Uridine-5'-Diphosphate-N-Acetyl-D-Galactosamine -> Tn Antigen + H+ + Uridine Diphosphate  (Golgi)
   Genes: Galnt3

23. GalNAc transferase, Golgi apparatus (GALNTg_EXP_2)
   Protein-Linked Serine Or Threonine Residue (O-Glycosylation Site) + Uridine-5'-Diphosphate-N-Acetyl-D-Galactosamine -> Tn Antigen + H+ + Uridine Diphosphate  (Golgi)
   Genes: Galnt1

24. GalNAc transferase, Golgi apparatus (GALNTg_EXP_3)
   Protein-Linked Serine Or Threonine Residue (O-Glycosylation Site) + Uridine-5'-Diphosphate-N-Acetyl-D-Galactosamine -> Tn Antigen + H+ + Uridine Diphosphate  (Golgi)
   Genes: Galnt9

25. GalNAc transferase, Golgi apparatus (GALNTg_EXP_4)
   Protein-Linked Serine Or Threonine Residue (O-Glycosylation Site) + Uridine-5'-Diphosphate-N-Acetyl-D-Galactosamine -> Tn Antigen + H+ + Uridine Diphosphate  (Golgi)
   Genes: Galnt4

26. GalNAc transferase, Golgi apparatus (GALNTg_EXP_5)
   Protein-Linked Serine Or Threonine Residue (O-Glycosylation Site) + Uridine-5'-Diphosphate-N-Acetyl-D-Galactosamine -> Tn Antigen + H+ + Uridine Diphosphate  (Golgi)
   Genes: Galnt10

27. GalNAc transferase, Golgi apparatus (GALNTg_EXP_6)
   Protein-Linked Serine Or Threonine Residue (O-Glycosylation Site) + Uridine-5'-Diphosphate-N-Acetyl-D-Galactosamine -> Tn Antigen + H+ + Uridine Diphosphate  (Golgi)
   Genes: Galnt13

28. GalNAc transferase, Golgi apparatus (GALNTg_EXP_7)
   Protein-Linked Serine Or Threonine Residue (O-Glycosylation Site) + Uridine-5'-Diphosphate-N-Acetyl-D-Galactosamine -> Tn Antigen + H+ + Uridine Diphosphate  (Golgi)
   Genes: Galnt6

29. GalNAc transferase, Golgi apparatus (GALNTg_EXP_8)
   Protein-Linked Serine Or Threonine Residue (O-Glycosylation Site) + Uridine-5'-Diphosphate-N-Acetyl-D-Galactosamine -> Tn Antigen + H+ + Uridine Diphosphate  (Golgi)
   Genes: Galnt15

30. GalNAc transferase, Golgi apparatus (GALNTg_EXP_9)
   Protein-Linked Serine Or Threonine Residue (O-Glycosylation Site) + Uridine-5'-Diphosphate-N-Acetyl-D-Galactosamine -> Tn Antigen + H+ + Uridine Diphosphate  (Golgi)
   Genes: Galnt5

Genes: A4gnt, Gcnt3, Gcnt1, Gcnt4, B3gnt6, Galnt12, Galnt2, Galnt7, Galnt14, Galnt11, Galnt3, Galnt1, Galnt9, Galnt4, Galnt10, Galnt13, Galnt6, Galnt15, Galnt5, C1galt1, St6galnac1, St3gal1